A KEGG organism pathway
Organism: Amycolatopsis sp. BJA-103 (Prokaryotes > Bacteria > Actinomycetota > Amycolatopsis)
Derived from the reference map by orthology, which does not show that the pathway is active here.

[Interactions and regulation (reference wiring, genes placed by orthology)]
D-Ribose activates BKN51_25165 [rbsB]/BKN51_41020 [rbsB]/BKN51_23725 [rbsB].

[Genes]
BKN51_25165: sugar ABC transporter substrate-binding protein [K10439]
BKN51_41020: sugar ABC transporter substrate-binding protein [K10439]
BKN51_23725: ABC transporter substrate-binding protein [K10439]
BKN51_20345: chemotaxis protein CheB [K03412; EC 3.1.1.61, 3.5.1.44]
BKN51_31605: chemotaxis protein CheB [K03412; EC 3.1.1.61, 3.5.1.44]
BKN51_31600: chemotaxis protein CheR [K13924; EC 2.1.1.80, 3.1.1.61]

The pathway described above: Bacterial chemotaxis - Amycolatopsis sp. BJA-103
KEGG pathway amyb02030
Class: Cellular Processes > Cell motility
